Path2Models BMID000000140333: Chlorocyclohexane and chlorobenzene degradation
Organism: Phycisphaera mikurensis (strain NBRC 102666 / KCTC 22515 / FYK2301M01)
2 reactions and 1 gene.
The model assigns no subsystems; reactions are grouped by the KEGG pathway of their KEGG reaction, so a group may be only a fragment of its pathway. Arrows are two-way because the pipeline did not curate directions.

- H(+) + NADH(2-) + benzene + dioxygen <=> cis-1,2-dihydrobenzene-1,2-diol + NAD(+) in the intracellular. benzene,NADH:oxygene 1,2-oxidoreductase (EC 1.14.12.3), encoded by PSMK_20850.
- H2O + Cl(-) + 5-chlorohydroxyquinol + 2 NAD(+) <=> H(+) + 2 NADH(2-) + 2,5-dichloro-p-quinol + dioxygen in the intracellular. R05446 (EC 1.14.13.-), encoded by PSMK_20850.